Degradation of aromatic compounds - Bacillus sp. 1s-1
KEGG pathway bacj01220
Organism: Bacillus sp. 1s-1 (Prokaryotes > Bacteria > Bacilli > Bacillus)
Projected from a reference pathway through KEGG orthologs, so not all of it need apply to this organism.
Only part of this genome's gene assignments is listed here.
Class: Pathway map

Microorganisms are known to be capable of degrading diverse chemical substances including man-made chemicals in the environment that are mostly aromatic compounds. This diagram illustrates combination patterns of reaction modules for biodegradation of aromatic compounds, consisting of three main types of ring dihydroxylation modules, followed by meta- or ortho-cleavage modules, together with an optional preprocessing module for converting methyl group to carboxyl group on the aromatic ring.

Reactions
2-Hydroxymuconate <=> gamma-Oxalocrotonate (R03966, EC 5.3.2.6). Catalysed by 4-oxalocrotonate tautomerase: CJO35_19780.
2-Hydroxy-5-methyl-cis,cis-muconate <=> 2-Oxo-5-methyl-cis-muconate (R05389, EC 5.3.2.6). Catalysed by 4-oxalocrotonate tautomerase: CJO35_19780.
3,4-Dihydroxyphenylacetate => 2-Hydroxy-5-carboxymethylmuconate semialdehyde. 3,4-Dihydroxyphenylacetate + Oxygen <=> 2-Hydroxy-5-carboxymethylmuconate semialdehyde (R03303, EC 1.13.11.15). Catalysed by 3,4-dihydroxyphenylacetate 2,3-dioxygenase: CJO35_19830.
4-Hydroxybenzoate => 3,4-Dihydroxybenzoate. 4-Hydroxybenzoate + Oxygen + NADPH + H+ <=> 3,4-Dihydroxybenzoate + NADP+ + H2O (R01298, EC 1.14.13.2). Catalysed by p-hydroxybenzoate 3-monooxygenase: pobA (CJO35_19820).
Phenol => 4-Hydroxybenzoate. 4-Hydroxybenzoate <=> Phenol + CO2 (R01238, EC 4.1.1.61). Catalysed by vanillate/4-hydroxybenzoate decarboxylase subunit D: CJO35_02190.
